AGORA2 Escherichia coli FVEC1412: Purine catabolism
Organism: Escherichia coli FVEC1412
17 reactions and 24 genes.

- 5-amino-1-(5-phospho-D-ribosyl)imidazole-4-carboxylate + H+ => 5-amino-1-(5-phospho-D-ribosyl)imidazole + CO2 in the cytosol. 5aizc decarboxylase (EC 4.1.1.21), encoded by (ECGG_RS18960 and ECGG_RS18965) or ECGG_RS18965 or ECGG_RS18960.
- 5-Hydroxyisourate + H2O <=> 5-Hydroxy-2-oxo-4-ureido-2,5-dihydro-1H-imidazole-5-carboxylate + H+ in the cytosol. 5-Hydroxyisourate amidohydrolase, encoded by ECGG_RS16010 or WP_000126528.1.
- Adenosine + H2O + H+ => Inosine + Ammonium in the cytosol. Adenosine Deaminase (EC 3.5.4.4), encoded by WP_000567490.1 or ECGG_RS12345.
- Inosine + phosphate <=> Hypoxanthine + alpha-D-Ribose 1-phosphate in the cytosol. Purine-Nucleoside Phosphorylase (Inosine) (EC 2.4.2.1, 2.4.2.15), encoded by ECGG_RS21845 or WP_000224877.1.
- Deoxyinosine + phosphate <=> 2-Deoxy-D-ribose 1-phosphate + Hypoxanthine in the cytosol. Purine-Nucleoside Phosphorylase (Deoxyinosine) (EC 2.4.2.1, 2.4.2.4), encoded by ECGG_RS21845 or WP_000224877.1.
- 2-deoxyadenosine + phosphate <=> 2-Deoxy-D-ribose 1-phosphate + Adenine in the cytosol. Purine-Nucleoside Phosphorylase (Deoxyadenosine) (EC 2.4.2.1), encoded by ECGG_RS21845 or WP_000224877.1.
- Deoxyguanosine + phosphate <=> 2-Deoxy-D-ribose 1-phosphate + Guanine in the cytosol. Purine-Nucleoside Phosphorylase (Deoxyguanosine) (EC 2.4.2.1, 2.4.2.4), encoded by ECGG_RS21845 or WP_000224877.1.
- Guanine + H2O + H+ => Ammonium + Xanthine in the cytosol. Guanine Deaminase (EC 3.5.4.3), encoded by (ECGG_RS06335 or WP_001377034.1) or (WP_000567490.1 or ECGG_RS12345).
- Diphosphate + Xanthosine 5-phosphate <=> 5-Phospho-alpha-D-ribose 1-diphosphate + Xanthine in the cytosol. Xanthine phosphoribosyltransferase, reversible (EC 2.4.2.22, 2.4.2.8), encoded by ECGG_RS21135 or ECGG_RS20220 or WP_001291990.1.
- H2O + NAD+ + Xanthine => H+ + NADH + Urate in the cytosol. Xanthine:NAD+ Oxidoreductase (EC 1.17.1.4), encoded by ECGG_RS20155 or (ECGG_RS06410 and ECGG_RS06415 and ECGG_RS06420).
- Guanosine + phosphate <=> Guanine + alpha-D-Ribose 1-phosphate in the cytosol. Purine-Nucleoside Phosphorylase (Guanosine) (EC 2.4.2.1, 2.4.2.15), encoded by ECGG_RS21845 or WP_000224877.1.
- Nebularine + phosphate <=> Purine + alpha-D-Ribose 1-phosphate in the cytosol. Purine nucleoside:orthophosphate ribosyltransferase, encoded by WP_000224877.1.
- Adenosine + H2O => Adenine + D-ribose in the cytosol. adenosine hydrolase (EC 3.2.2.8), encoded by ECGG_RS21590 or ECGG_RS09775.
- Allantoin + H2O => allantoate + H+ in the cytosol. allantoinase (EC 3.5.2.5), encoded by ECGG_RS19015.
- H2O + IMP => Inosine + phosphate in the cytosol. 5-Nucleotidase (IMP) (EC 3.1.3.5, 3.1.3.99), encoded by ECGG_RS00525 or ECGG_RS19170.
- NAD+ + (-)-Ureidoglycolate => H+ + NADH + Oxalureate in the cytosol. ureidoglycolate dehydrogenase (EC 1.1.1.154), encoded by (WP_000703947.1 or ECGG_RS18990) or (WP_000703947.1 or ECGG_RS18990).
- NADP+ + (-)-Ureidoglycolate <=> H+ + NADPH + Oxalureate in the cytosol. (S)-urdglyc[c]:nad[c]P+ oxidoreductase (EC 1.1.1.154), encoded by (ECGG_RS18990 or WP_000703947.1) or (WP_000703947.1 or ECGG_RS18990).